Pseudomonas_A_stutzeri_MAG_01_testmultiplegenomes (TheMEMOLab/SalmonMicrobialGenomeAtlas_SMGA): ROS detoxification
Organism: an organism or community that the file does not name
3 reactions and 9 genes.

1. Superoxide Dismutase, EC 1.15.1.1
   2 H+ + 2 superoxide -> Hydrogen peroxide + O2  (cytosol)
   Genes: Pseudomonas_A_stutzeri_MAG_01__testmultiplegenomes.RAST.CDS.4261 or Pseudomonas_A_stutzeri_MAG_01__testmultiplegenomes.RAST.CDS.3451 or (Pseudomonas_A_stutzeri_MAG_01__testmultiplegenomes.RAST.CDS.4261 or Pseudomonas_A_stutzeri_MAG_01__testmultiplegenomes.RAST.CDS.1063)

2. hydrogen peroxide reductase (thioredoxin), EC 1.11.1.15, 1.11.1.16
   Hydrogen peroxide + Reduced thioredoxin -> 2 H2O + Oxidized thioredoxin  (cytosol)
   Genes: Pseudomonas_A_stutzeri_MAG_01__testmultiplegenomes.RAST.CDS.3770

3. Hydrogen-Peroxide:Hydrogen-Peroxide Oxidoreductase Ec:1.11.1.6
   2 Hydrogen peroxide -> 2 H2O + O2  (cytosol)
   Genes: (Pseudomonas_A_stutzeri_MAG_01__testmultiplegenomes.RAST.CDS.3055 or Pseudomonas_A_stutzeri_MAG_01__testmultiplegenomes.RAST.CDS.3056) or (Pseudomonas_A_stutzeri_MAG_01__testmultiplegenomes.RAST.CDS.1692 or Pseudomonas_A_stutzeri_MAG_01__testmultiplegenomes.RAST.CDS.323) or Pseudomonas_A_stutzeri_MAG_01__testmultiplegenomes.RAST.CDS.3373

Genes: Pseudomonas_A_stutzeri_MAG_01__testmultiplegenomes.RAST.CDS.4261, Pseudomonas_A_stutzeri_MAG_01__testmultiplegenomes.RAST.CDS.3451, Pseudomonas_A_stutzeri_MAG_01__testmultiplegenomes.RAST.CDS.1063, Pseudomonas_A_stutzeri_MAG_01__testmultiplegenomes.RAST.CDS.3770, Pseudomonas_A_stutzeri_MAG_01__testmultiplegenomes.RAST.CDS.3055, Pseudomonas_A_stutzeri_MAG_01__testmultiplegenomes.RAST.CDS.3056, Pseudomonas_A_stutzeri_MAG_01__testmultiplegenomes.RAST.CDS.1692, Pseudomonas_A_stutzeri_MAG_01__testmultiplegenomes.RAST.CDS.323, Pseudomonas_A_stutzeri_MAG_01__testmultiplegenomes.RAST.CDS.3373